Model Exported from COBRA Toolbox (emilpaulitz/PCM): MetaCyc:allantoin degradation to ureidoglycolate II (ammonia producing)
Organism: an organism or community that the file does not name
3 reactions and 5 genes.

- H2O, water + (S)-Allantoin -> Allantoate in the chloroplast. (S)-allantoin amidohydrolase (EC 3.5.2.5), encoded by Potri.004G041800 or Potri.011G051100. Evidence and GPR from Uniprot or BRENDA
- H2O, water + H+, proton + Allantoate -> CO2, carbon dioxide + Ammonia + (S)-Ureidoglycine in the chloroplast. allantoate amidinohydrolase (decarboxylating) (EC 3.5.3.9), encoded by Potri.001G160100. Evidence and GPR from Uniprot or BRENDA
- H2O, water + H+, proton + (S)-Ureidoglycine -> Ammonia + (S)-Ureidoglycolate in the chloroplast. ureidoglycine aminohydrolase; (EC 3.5.3.26), encoded by Potri.001G150800 or Potri.003G083600. Evidence and GPR from Uniprot or BRENDA

Genes: Potri.004G041800, Potri.011G051100, Potri.001G160100, Potri.001G150800, Potri.003G083600